Generated by homology with MetaCyc database (JunGeng/Microbiota-D3): UDP-N-acetylmuramoyl-pentapeptide biosynthesis II (lysine-containing)
Organism: Clostridium sp.
7 reactions and 7 genes.

reaction | equation | compartment | EC | gene rule | PMID
glutamate racemase | L-glutamate <=> D-glutamate | system | 5.1.1.3 | WP_008401084.1 | -
UDP-N-acetylmuramoylalanine--D-glutamate ligase;UDP-N-acetylmuramoyl-L-alaninemdashD-glutamate ligase | ATP + UDP-N-acetyl-alpha-D-muramoyl-L-alanine + D-glutamate => ADP + H+ + phosphate + UDP-N-acetyl-alpha-D-muramoyl-L-alanyl-D-glutamate | system | 6.3.2.9 | WP_008402973.1 | -
D-alanine-D-alanine ligase;D-alaninemdashD-alanine ligase;D-alanine--D-alanine ligase;D-alanine:D-alanine ligase | ATP + 2 D-alanine => ADP + D-alanyl-D-alanine + H+ + phosphate | system | 6.3.2.4 | WP_008402399.1 | -
UDP-N-acetylmuramoyl-tripeptide--D-alanyl-D-alanine ligase | ATP + UDP-N-acetyl-alpha-D-muramoyl-L-alanyl-gamma-D-glutamyl-L-lysine + D-alanyl-D-alanine => ADP + UDP-N-acetyl-alpha-D-muramoyl-L-alanyl-gamma-D-glutamyl-L-lysyl-D-alanyl-D-alanine + H+ + phosphate | system | 6.3.2.10 | WP_044946221.1 | -
UDP-N-acetylglucosamine 1-carboxyvinyltransferase;UDP-N-acetylglucosamine enolpyruvyl transferase | phosphoenolpyruvate + UDP-N-acetyl-alpha-D-glucosamine => phosphate + UDP-N-acetyl-alpha-D-glucosamine-enolpyruvate | system | 2.5.1.7 | WP_008400468.1 | -
UDP-N-acetylenolpyruvylglucosamine reductase;UDP-N-acetylenolpyruvoylglucosamine reductase | NADPH + H+ + UDP-N-acetyl-alpha-D-glucosamine-enolpyruvate => NADP+ + UDP-N-acetyl-alpha-D-muramate | system | 1.3.1.98 | WP_008401346.1 | -
UDP-N-acetylmuramatemdashL-alanine ligase;UDP-N-acetylmuramate--L-alanine ligase;UDP-N-acetylmuramoyl--L-alanine ligase | ATP + L-alanine + UDP-N-acetyl-alpha-D-muramate => ADP + UDP-N-acetyl-alpha-D-muramoyl-L-alanine + H+ + phosphate | system | 6.3.2.8 | WP_008402523.1 | -